# Valine, leucine and isoleucine degradation - Clostridium botulinum A3 Loch Maree
KEGG pathway cbl00280
Organism: Clostridium botulinum A3 Loch Maree (Prokaryotes > Bacteria > Clostridia > Clostridium)
Genes are placed on KEGG's reference pathway by orthology. The organism may not use every step.
Class: Metabolism > Amino acid metabolism

## Reactions
- L-Leucine <=> 4-Methyl-2-oxopentanoate. L-Leucine + 2-Oxoglutarate <=> 4-Methyl-2-oxopentanoate + L-Glutamate (R01090, EC 2.6.1.42). Catalysed by branched-chain amino acid aminotransferase: CLK_2141.
- Enzyme N6-(dihydrolipoyl)lysine => Enzyme N6-(lipoyl)lysine. Enzyme N6-(dihydrolipoyl)lysine + NAD+ <=> Enzyme N6-(lipoyl)lysine + NADH + H+ (R07618, EC 1.8.1.4). Catalysed by dihydrolipoyl dehydrogenase: lpdA (CLK_0101), acoL (CLK_1098).
- (S)-2-Methylbutanoyl-CoA => 2-Methylbut-2-enoyl-CoA. (S)-2-Methylbutanoyl-CoA + Acceptor <=> 2-Methylbut-2-enoyl-CoA + Reduced acceptor (R03172, EC 1.3.8.1). Catalysed by butyryl-CoA dehydrogenase: bcd (CLK_2597).
- Acetyl-CoA <=> Acetoacetyl-CoA. 2 Acetyl-CoA <=> CoA + Acetoacetyl-CoA (R00238, EC 2.3.1.9). Catalysed by acetyl-CoA C-acetyltransferase: CLK_2598.
- 2-Methylpropanoyl-CoA => 2-Methylprop-2-enoyl-CoA. 2-Methylpropanoyl-CoA + Acceptor <=> 2-Methylprop-2-enoyl-CoA + Reduced acceptor (R02661, EC 1.3.8.1). Catalysed by butyryl-CoA dehydrogenase: bcd.
- (S)-Methylmalonate semialdehyde => Methylmalonate. (S)-Methylmalonate semialdehyde + NAD+ + H2O <=> Methylmalonate + NADH + H+ (R03869, EC 1.2.1.3). Catalysed by aldehyde dehydrogenase (NAD+): CLK_0542.
- L-Valine <=> 3-Methyl-2-oxobutanoic acid. L-Valine + 2-Oxoglutarate <=> 3-Methyl-2-oxobutanoic acid + L-Glutamate (R01214, EC 2.6.1.42). Catalysed by branched-chain amino acid aminotransferase: CLK_2141.
- L-Isoleucine <=> (S)-3-Methyl-2-oxopentanoic acid. L-Isoleucine + 2-Oxoglutarate <=> (S)-3-Methyl-2-oxopentanoic acid + L-Glutamate (R02199, EC 2.6.1.42). Catalysed by branched-chain amino acid aminotransferase: CLK_2141.
